One subsystem of Path2Models BMID000000141483, a genome-scale metabolic model of Streptococcus pyogenes serotype M12 (strain MGAS2096): 16 reactions and 22 genes.
The model assigns no subsystems; reactions are grouped by the KEGG pathway of their KEGG reaction, so a group may be only a fragment of its pathway. Arrows are two-way because the pipeline did not curate directions.

- adenine + 5-S-methyl-5-thio-alpha-D-ribofuranose ⇌ 5'-S-methyl-5'-thioadenosine + H2O in the intracellular. Methylthioadenosine methylthioribohydrolase (EC 3.2.2.16, 3.2.2.9), encoded by MGAS2096_Spy0384.
- H2O + L-cystathionine dizwitterion ⇌ homocysteine zwitterion + NH4(+) + pyruvate in the intracellular. L-cystathionine L-homocysteine-lyase (deaminating; pyruvate-forming) (EC 4.4.1.8), encoded by MGAS2096_Spy0152 or MGAS2096_Spy0153 or MetaCyc_GH2N_199_MONOMER or MetaCyc_GH2N_200_MONOMER.
- homocysteine zwitterion + (S)-4,5-dihydroxypentane-2,3-dione ⇌ S-(5-deoxy-D-ribos-5-yl)-L-homocysteine zwitterion in the intracellular. S-(5-deoxy-D-ribos-5-yl)-L-homocysteine homocysteine-lyase [(4S)-4,5-dihydroxypentan-2,3-dione-forming] (EC 4.4.1.21), encoded by MGAS2096_Spy1371 or MetaCyc_GH2N_1439_MONOMER.
- adenine + S-(5-deoxy-D-ribos-5-yl)-L-homocysteine zwitterion ⇌ S-adenosyl-L-homocysteine + H2O in the intracellular. S-Adenosyl-L-homocysteine homocysteinylribohydrolase (EC 3.2.2.9), encoded by MGAS2096_Spy0384 or MetaCyc_GH2N_436_MONOMER.
- H(+) + a DNA 5-methylcytosine + S-adenosyl-L-homocysteine ⇌ DNA-Cytosines + S-adenosyl-L-methionine in the intracellular. S-Adenosyl-L-methionine:DNA (cytosine-5-)-methyltransferase (EC 2.1.1.37), encoded by MGAS2096_Spy0872 or MetaCyc_GH2N_928_MONOMER.
- H2O + ATP + L-methionine zwitterion ⇌ diphosphate(3-) + S-adenosyl-L-methionine + phosphate in the intracellular. ATP:L-methionine S-adenosyltransferase (EC 2.5.1.6), encoded by MGAS2096_Spy0464 or MGAS2096_Spy1170 or MetaCyc_GH2N_516_MONOMER or MetaCyc_GH2N_1226_MONOMER.
- L-methionine zwitterion + (6S)-5,6,7,8-tetrahydrofolate ⇌ homocysteine zwitterion + 5-methyltetrahydrofolate(2-) in the intracellular. 5-Methyltetrahydrofolate:L-homocysteine S-methyltransferase (EC 2.1.1.13, 2.1.1.14), no gene assigned.
- homocysteine zwitterion + 5-methyltetrahydropteroyltri-L-glutamate(4-) ⇌ tetrahydropteroyltri-L-glutamate(4-) + L-methionine zwitterion in the intracellular. 5-Methyltetrahydropteroyltri-L-glutamate:L-homocysteine S-methyltransferase (EC 2.1.1.14), no gene assigned.
- H2O + L-cystine zwitterion ⇌ NH4(+) + pyruvate + 3-disulfanyl-L-alanine zwitterion in the intracellular. L-Cystine L-Cysteine-lyase (deaminating) (EC 4.4.1.1, 4.4.1.8), encoded by MGAS2096_Spy0152 or MGAS2096_Spy0153.
- H2O + L-cysteine zwitterion ⇌ H(+) + NH4(+) + pyruvate + hydrogen sulfide in the intracellular. L-Cysteine hydrogen-sulfide-lyase (deaminating; pyruvate-forming) (EC 4.1.99.1, 4.4.1.1, 4.4.1.8), encoded by MGAS2096_Spy0152 or MGAS2096_Spy0153.
- acetate + L-cysteine zwitterion ⇌ O-acetyl-L-serine zwitterion + hydrogen sulfide in the intracellular. O3-acetyl-L-serine:hydrogen-sulfide 2-amino-2-carboxyethyltransferase (EC 2.5.1.47, 2.5.1.49, 2.5.1.65, 4.2.99.8), encoded by MGAS2096_Spy1350 or MetaCyc_GH2N_1418_MONOMER.
- CoA + O-acetyl-L-serine zwitterion ⇌ acetyl-CoA(4-) + L-serine in the intracellular. acetyl-CoA:L-serine O-acetyltransferase (EC 2.3.1.30), encoded by MGAS2096_Spy1681 or MetaCyc_GH2N_1757_MONOMER.
- 2-aminoacrylic acid + H2O ⇌ L-serine in the intracellular. L-Serine hydro-lyase (EC 4.3.1.17), encoded by MGAS2096_Spy1872 or MGAS2096_Spy1873.
- H(+) + S-sulfo-L-cysteine + acetate ⇌ trioxidosulfanidosulfate(1-) + O-acetyl-L-serine zwitterion in the intracellular. O3-Acetyl-L-serine acetate-lyase (adding hydrogen sulfide) (EC 2.5.1.47, 2.5.1.48), encoded by MetaCyc_GH2N_1418_MONOMER.
- H(+) + NADH(2-) + 3-mercaptopyruvate ⇌ NAD(+) + 3-Mercaptolactate in the intracellular. 3-Mercaptolactate:NAD+ oxidoreductase (EC 1.1.1.27), encoded by MGAS2096_Spy0947.
- 2-oxoglutarate + L-cysteate(1-) ⇌ 3-sulfonatopyruvate(2-) + L-glutamate in the intracellular. L-cysteate:2-oxoglutarate aminotransferase (EC 2.6.1.1), encoded by MetaCyc_GH2N_600_MONOMER.

Subsystem: Cysteine and methionine metabolism